A KEGG organism pathway
Organism: Clostridioides difficile CD196 (Prokaryotes > Bacteria > Clostridia > Clostridioides)
Derived from the reference map by orthology, which does not show that the pathway is active here.

[Reactions]
  Ubiquinone + NADH + H+ => Ubiquinol + NAD+. Ubiquinone + NADH + H+ + 4 H+ <=> Ubiquinol + NAD+ + 4 H+ (R11945, EC 7.1.1.2). Catalysed by NADH-quinone oxidoreductase subunit E: hymA (CD196_3181); NADH-quinone oxidoreductase subunit F: hymB (CD196_3182); NADH-quinone oxidoreductase subunit G: hymC (CD196_3183).

[Other genes on the map]
  atpA (CD196_3260): ATP synthase alpha chain [K02111; EC 7.1.2.2, 7.2.2.1]
  atpD (CD196_3258): ATP synthase beta chain [K02112; EC 7.1.2.2, 7.2.2.1]
  atpG (CD196_3259): ATP synthase subunit gamma [K02115]
  atpH (CD196_3261): ATP synthase subunit delta [K02113]
  atpC (CD196_3257): ATP synthase epsilon chain (partial) [K02114]
  atpB (CD196_3264): ATP synthase A chain [K02108]
  atpF (CD196_3262): ATP synthase B chain [K02109]
  atpE (CD196_3263): ATP synthase C chain [K02110]
  ntpA (CD196_2742): V-type sodium ATP synthase subunit A [K02117; EC 7.1.2.2, 7.2.2.1]
  ntpB (CD196_2741): V-type sodium ATP synthase subunit B [K02118]
  ntpC (CD196_2744): V-type sodium ATP synthase subunit C [K02119]
  ntpD (CD196_2740): V-type sodium ATP synthase subunit D [K02120]
  ntpE (CD196_2745): V-type sodium ATP synthase subunit E [K02121]
  ntpG (CD196_2743): V-type sodium ATP synthase subunit G [K02122]
  CD196_2748: conserved hypothetical protein [K02107]
  ntpI (CD196_2747): V-type sodium ATP synthase subunit I [K02123]
  ntpK (CD196_2746): V-type sodium ATP synthase subunit K [K02124]
  ppaC (CD196_0352): manganese-dependent inorganic pyrophosphatase [K15986; EC 3.6.1.1]

Name of this pathway: Oxidative phosphorylation - Clostridioides difficile CD196
KEGG pathway cdc00190
Class: Metabolism > Energy metabolism

[Modules complete in this genome]
  F-type ATPase, prokaryotes and chloroplasts (M00157)
  V/A-type ATPase, prokaryotes (M00159)
